# Bacterial secretion system - Dechloromonas sp. TW-R-39-2
KEGG pathway dech03070
Organism: Dechloromonas sp. TW-R-39-2 (Prokaryotes > Bacteria > Betaproteobacteria > Dechloromonas)
The steps and any description are KEGG's general ones. This genome's genes are matched to them by orthology.
Class: Environmental Information Processing > Membrane transport

Genes:
- GBK02_00645: TolC family outer membrane protein [K12340]
- GBK02_12820: TolC family protein [K12340]
- GBK02_14105: HlyD family type I secretion periplasmic adaptor subunit [K11003]
- GBK02_14110: ATP-binding cassette domain-containing protein [K11004]
- GBK02_12915: type II/IV secretion system protein [K02454; EC 7.4.2.8]
- secD (GBK02_05895): protein translocase subunit SecD [K03072]
- secF (GBK02_05890): protein translocase subunit SecF [K03074]
- secE (GBK02_03740): preprotein translocase subunit SecE [K03073]
- secG (GBK02_13465): preprotein translocase subunit SecG [K03075]
- secY (GBK02_03905): preprotein translocase subunit SecY [K03076]
- yajC (GBK02_05900): preprotein translocase subunit YajC [K03210]
- yidC (GBK02_01805): membrane protein insertase YidC [K03217]
- secA (GBK02_15440): preprotein translocase subunit SecA [K03070; EC 7.4.2.8]
- ftsY (GBK02_16460): signal recognition particle-docking protein FtsY [K03110]
- secB (GBK02_05065): protein-export chaperone SecB [K03071]
- GBK02_05200: signal recognition particle protein [K03106; EC 3.6.5.4]
- tatA (GBK02_14870): Sec-independent protein translocase subunit TatA [K03116]
- tatB (GBK02_14865): twin-arginine translocase subunit TatB [K03117]
- tatC (GBK02_14860): twin-arginine translocase subunit TatC [K03118]
- mshL (GBK02_15050): pilus (MSHA type) biogenesis protein MshL [K12282]
